Path2Models BMID000000141632: Pyrimidine metabolism
Organism: Vibrio fischeri (strain ATCC 700601 / ES114)
87 reactions and 99 genes.
The model assigns no subsystems; reactions are grouped by the KEGG pathway of their KEGG reaction, so a group may be only a fragment of its pathway. Arrows are two-way because the pipeline did not curate directions.

- UDP + ADP ⇌ ATP + UMP(2-) in the intracellular. ATP:UMP phosphotransferase (EC 2.7.4.14, 2.7.4.22, 2.7.4.25, 2.7.4.4), encoded by pyrH [VF_1960] or cmk [VF_1760] or MetaCyc_GIWP_2062_MONOMER or MetaCyc_GIWP_1861_MONOMER. KEGG R00158.
- uracil + 5-phosphoribosyl diphosphate ⇌ diphosphate(3-) + UMP(2-) in the intracellular. UMP:diphosphate phospho-alpha-D-ribosyltransferase (EC 2.4.2.9), encoded by upp [VF_1927] or MetaCyc_GIWP_2030_MONOMER. KEGG R00966.
- orotate + 5-phosphoribosyl diphosphate ⇌ diphosphate(3-) + orotidine 5'-phosphate(3-) in the intracellular. Orotidine-5'-phosphate:diphosphate phospho-alpha-D-ribosyl-transferase (EC 2.4.2.10), encoded by pyrE [VF_0112] or MetaCyc_GIWP_114_MONOMER. KEGG R01870.
- H(+) + orotidine 5'-phosphate(3-) ⇌ CO(2) + UMP(2-) in the intracellular. orotidine-5'-phosphate carboxy-lyase (UMP-forming) (EC 4.1.1.23), encoded by pyrF [VF_1755] or MetaCyc_GIWP_1856_MONOMER. KEGG R00965.
- 2 H(+) + H2O + N-carbamoyl-beta-alaninate ⇌ CO(2) + beta-alanine zwitterion + NH4(+) in the intracellular. N-Carbamoyl-beta-alanine amidohydrolase (EC 3.5.1.6), encoded by VF_RS01890 [VF_0378] or MetaCyc_GIWP_385_MONOMER. KEGG R00905.
- 2 H(+) + 3-ureido-isobutyrate + H2O ⇌ CO(2) + NH4(+) + 3-aminoisobutyric acid in the intracellular. 3-Ureidoisobutyrate amidohydrolase (EC 3.5.1.6), encoded by VF_RS01890 [VF_0378]. KEGG R04666.
- 2 H(+) + CTP(3-) + ADP + phosphate ⇌ UTP (3-) + NH4(+) + ATP in the intracellular. UTP:ammonia ligase (ADP-forming) (EC 6.3.4.2), encoded by VF_RS10775 [VF_2076]. KEGG R00571.
- H(+) + H2O + cytidine ⇌ NH4(+) + uridine in the intracellular. Cytidine aminohydrolase (EC 3.5.4.5), encoded by cdd [VF_1485] or MetaCyc_GIWP_1558_MONOMER. KEGG R01878.
- H(+) + H2O + cytosine ⇌ NH4(+) + uracil in the intracellular. Cytosine aminohydrolase (EC 3.5.4.1), encoded by VF_RS02700 [VF_0531] or MetaCyc_GIWP_549_MONOMER. KEGG R00974.
- H(+) + H2O + dCMP(2-) ⇌ NH4(+) + dUMP in the intracellular. dCMP aminohydrolase (EC 3.5.4.12, 3.5.4.14), encoded by VF_RS18055 [VF_A0917] or MetaCyc_GIWP_3674_MONOMER. KEGG R01663.
- dUDP + ADP ⇌ dUMP + ATP in the intracellular. ATP:dUMP phosphotransferase (EC 2.7.4.14, 2.7.4.22, 2.7.4.25, 2.7.4.4, 2.7.4.9, 2.7.4.-), encoded by tmk [VF_1735]. KEGG R02098.
- H(+) + dUMP + ADP ⇌ ATP + 2'-deoxyuridine in the intracellular. ATP:deoxyuridine 5'-phosphotransferase (EC 2.7.1.21, 2.7.1.76), encoded by VF_RS08290 [VF_1599] or MetaCyc_GIWP_1685_MONOMER. KEGG R02099.
- H(+) + H2O + 2'-deoxycytidine ⇌ NH4(+) + 2'-deoxyuridine in the intracellular. Deoxycytidine aminohydrolase (EC 3.5.4.14, 3.5.4.5), encoded by cdd [VF_1485] or MetaCyc_GIWP_1558_MONOMER. KEGG R02485.
- 2'-deoxyuridine + phosphate ⇌ uracil + 2-deoxy-alpha-D-ribose 1-phosphate(2-) in the intracellular. deoxyuridine:orthophosphate 2-deoxy-D-ribosyltransferase (EC 2.4.2.1, 2.4.2.2, 2.4.2.23, 2.4.2.4), encoded by deoD [VF_0507] or deoD [VF_A0402] or deoD [VF_A0968] or deoA [VF_0505] or MetaCyc_GIWP_523_MONOMER. KEGG R02484.
- thymidine + phosphate ⇌ thymine + 2-deoxy-alpha-D-ribose 1-phosphate(2-) in the intracellular. thymidine:phosphate deoxy-alpha-D-ribosyltransferase (EC 2.4.2.2, 2.4.2.4), encoded by deoA [VF_0505] or MetaCyc_GIWP_523_MONOMER. KEGG R01570.
- H(+) + H2O + 5-methylcytosine ⇌ NH4(+) + thymine in the intracellular. 5-Methylcytosine aminohydrolase (EC 3.5.4.1), encoded by VF_RS02700 [VF_0531]. KEGG R01411.
- H(+) + H2O + dCTP(3-) ⇌ NH4(+) + dUTP(3-) in the intracellular. dCTP aminohydrolase (EC 3.5.4.13, 3.5.4.14), no gene assigned. KEGG R02325.
- 2 H(+) + dUDP + UMP(2-) ⇌ uridine + dUTP(3-) in the intracellular. dUTP:uridine 5'-phosphotransferase (EC 2.7.1.48), encoded by udk [VF_1752]. KEGG R02332.
- 2 H(+) + CMP + dUDP ⇌ cytidine + dUTP(3-) in the intracellular. dUTP:cytidine 5'-phosphotransferase (EC 2.7.1.48), encoded by udk [VF_1752]. KEGG R02372.
- H(+) + CMP + ADP ⇌ ATP + cytidine in the intracellular. ATP:cytidine 5'-phosphotransferase (EC 2.7.1.-, 2.7.1.48, 2.7.1.76), encoded by udk [VF_1752]. KEGG R00513.
- 2 H(+) + UDP + CMP ⇌ UTP (3-) + cytidine in the intracellular. UTP:cytidine 5'-phosphotransferase (EC 2.7.1.48), encoded by udk [VF_1752]. KEGG R00516.
- H(+) + cytidine + GTP ⇌ H(+) + GDP(2-) + CMP in the intracellular. GTP:cytidine 5'-phosphotransferase (EC 2.7.1.-, 2.7.1.48), encoded by udk [VF_1752]. KEGG R00517.
- H(+) + uridine + GTP ⇌ H(+) + GDP(2-) + UMP(2-) in the intracellular. GTP:uridine 5'-phosphotransferase (EC 2.7.1.48), encoded by udk [VF_1752] or MetaCyc_GIWP_1853_MONOMER. KEGG R00968.
- H(+) + ADP + UMP(2-) ⇌ uridine + ATP in the intracellular. ATP:uridine 5'-phosphotransferase (EC 2.7.1.48), encoded by udk [VF_1752] or MetaCyc_GIWP_1853_MONOMER. KEGG R00964.
- 2 H(+) + UDP + UMP(2-) ⇌ UTP (3-) + uridine in the intracellular. UTP:uridine 5'-phosphotransferase (EC 2.7.1.48), encoded by udk [VF_1752]. KEGG R00967.
- 2 H(+) + UMP(2-) + IDP ⇌ uridine + ITP(3-) in the intracellular. ITP:uridine 5'-phosphotransferase (EC 2.7.1.48), encoded by udk [VF_1752]. KEGG R00970.
- 2 H(+) + CMP + IDP ⇌ cytidine + ITP(3-) in the intracellular. ITP:cytidine 5'-phosphotransferase (EC 2.7.1.48), encoded by udk [VF_1752]. KEGG R00962.
- H(+) + CMP + dADP ⇌ dATP + cytidine in the intracellular. dATP:cytidine 5'-phosphotransferase (EC 2.7.1.48), encoded by udk [VF_1752]. KEGG R01548.
- 2 H(+) + CMP + dGDP ⇌ cytidine + dGTP(3-) in the intracellular. dGTP:cytidine 5'-phosphotransferase (EC 2.7.1.48), encoded by udk [VF_1752]. KEGG R02091.
- 2 H(+) + dTDP + CMP ⇌ cytidine + dTTP(3-) in the intracellular. dTTP:cytidine 5'-phosphotransferase (EC 2.7.1.48), encoded by udk [VF_1752]. KEGG R02096.
- 2 H(+) + CMP + dCDP ⇌ cytidine + dCTP(3-) in the intracellular. dCTP:cytidine 5'-phosphotransferase (EC 2.7.1.48), encoded by udk [VF_1752]. KEGG R02371.
- H2O + CMP ⇌ cytidine + phosphate in the intracellular. Cytidine-5'-monophosphate phosphohydrolase (EC 3.1.3.1, 3.1.3.2, 3.1.3.5), encoded by ushA [VF_0778] or surE [VF_2070] or VF_RS15430 [VF_A0396]. KEGG R00511.
- 2 H(+) + dCDP + UMP(2-) ⇌ uridine + dCTP(3-) in the intracellular. dCTP:uridine 5'-phosphotransferase (EC 2.7.1.48), encoded by udk [VF_1752]. KEGG R02327.
- thioredoxin + CTP(3-) ⇌ thioredoxin disulfide + H2O + dCTP(3-) in the intracellular. 2'-Deoxyuridine 5'-triphosphate:oxydized-thioredoxin 2'-oxidoreductase (EC 1.17.4.2), encoded by nrdD [VF_A0281]. KEGG R02022.
- H(+) + ATP + dCDP ⇌ dCTP(3-) + ADP in the intracellular. ATP:dCDP phosphotransferase (EC 2.7.4.6), encoded by ndk [VF_0625] or MetaCyc_GIWP_659_MONOMER. KEGG R02326.
- diphosphate(3-) + DNA ⇌ dCTP(3-) + DNA in the intracellular. Deoxycytidine triphosphate:DNA deoxynucleotidyltransferase (DNA-directed) (EC 2.7.7.7), encoded by dnaN [VF_0010] or polA [VF_0074] or VF_RS02055 [VF_0412] or VF_RS02535 [VF_0498] or holA [VF_0751] or dnaX [VF_1687] or VF_RS09030 [VF_1734] or dnaQ [VF_1935] or dnaE [VF_1947] or VF_RS12370 [VF_2382] or VF_RS13100 [VF_2514] or VF_RS13565 [VF_A0016] or VF_RS15200 [VF_A0349]. KEGG R00377.
- diphosphate(3-) + DNA ⇌ dTTP(3-) + DNA in the intracellular. deoxythymidine triphosphate:DNA deoxynucleotidyltransferase (DNA-directed) (EC 2.7.7.7), encoded by dnaN [VF_0010] or polA [VF_0074] or VF_RS02055 [VF_0412] or VF_RS02535 [VF_0498] or holA [VF_0751] or dnaX [VF_1687] or VF_RS09030 [VF_1734] or dnaQ [VF_1935] or dnaE [VF_1947] or VF_RS12370 [VF_2382] or VF_RS13100 [VF_2514] or VF_RS13565 [VF_A0016] or VF_RS15200 [VF_A0349]. KEGG R00378.
- 2 H(+) + dTDP + UMP(2-) ⇌ uridine + dTTP(3-) in the intracellular. dTTP:uridine 5'-phosphotransferase (EC 2.7.1.48), encoded by udk [VF_1752]. KEGG R02097.
- H(+) + dTDP + ATP ⇌ dTTP(3-) + ADP in the intracellular. ATP:dTDP phosphotransferase (EC 2.7.4.6), encoded by ndk [VF_0625] or MetaCyc_GIWP_659_MONOMER. KEGG R02093.
- H(+) + dADP + UMP(2-) ⇌ dATP + uridine in the intracellular. dATP:uridine 5'-phosphotransferase (EC 2.7.1.48), encoded by udk [VF_1752]. KEGG R01549.
- 2 H(+) + dGDP + UMP(2-) ⇌ uridine + dGTP(3-) in the intracellular. dGTP:uridine 5'-phosphotransferase (EC 2.7.1.48), encoded by udk [VF_1752]. KEGG R01880.
- H2O + UMP(2-) ⇌ uridine + phosphate in the intracellular. Uridine 5'-monophosphate phosphohydrolase (EC 3.1.3.1, 3.1.3.2, 3.1.3.25, 3.1.3.31, 3.1.3.5, 3.1.4.16), encoded by ushA [VF_0778] or surE [VF_2070] or VF_RS15430 [VF_A0396]. KEGG R00963.
- uridine + phosphate ⇌ uracil + alpha-D-ribose 1-phosphate(2-) in the intracellular. Uridine:phosphate alpha-D-ribosyltransferase (EC 2.4.2.2, 2.4.2.3), encoded by udp [VF_1521] or VF_RS16140 [VF_A0530] or MetaCyc_GIWP_3279_MONOMER or MetaCyc_GIWP_1595_MONOMER. KEGG R01876.
- H(+) + uracil + NADPH ⇌ NADP(+) + 5,6-dihydrouracil in the intracellular. 5,6-Dihydrouracil:NADP+ oxidoreductase (EC 1.3.1.1, 1.3.1.2), no gene assigned. KEGG R00978.
- H2O + 5,6-dihydrouracil ⇌ H(+) + N-carbamoyl-beta-alaninate in the intracellular. 5,6-Dihydrouracil amidohydrolase (EC 3.5.2.2), no gene assigned. KEGG R02269.
- H(+) + NADH(2-) + uracil ⇌ 5,6-dihydrouracil + NAD(+) in the intracellular. 5,6-Dihydrouracil:NAD+ oxidoreductase (EC 1.3.1.1), encoded by MetaCyc_GIWP_1769_MONOMER. KEGG R00977.
- H(+) + NADH(2-) + orotate ⇌ (S)-dihydroorotate + NAD(+) in the intracellular. (S)-dihydroorotate:NAD+ oxidoreductase (EC 1.3.1.14, 1.3.3.2, 1.3.99.11), encoded by pyrD [VF_1285] or MetaCyc_GIWP_1348_MONOMER. KEGG R01869.
- H2O + (S)-dihydroorotate ⇌ H(+) + N-carbamoyl-L-aspartate(2-) in the intracellular. (S)-dihydroorotate amidohydrolase (EC 3.5.2.3), encoded by VF_RS13065 [VF_2507] or pyrC [VF_A0412] or MetaCyc_GIWP_3154_MONOMER or MetaCyc_GIWP_2652_MONOMER. KEGG R01993.
- H(+) + N-carbamoyl-L-aspartate(2-) + phosphate ⇌ carbamoyl phosphate(2-) + L-aspartate(1-) in the intracellular. carbamoyl-phosphate:L-aspartate carbamoyltransferase (EC 2.1.3.2), encoded by pyrI [VF_0405] or pyrB [VF_0406] or MetaCyc_GIWP_411_MONOMER or MetaCyc_GIWP_412_MONOMER. KEGG R01397.
- H2O + 2 ATP + L-glutamine zwitterion + bicarbonate ⇌ 2 H(+) + carbamoyl phosphate(2-) + 2 ADP + L-glutamate + phosphate in the intracellular. hydrogen-carbonate:L-glutamine amido-ligase (ADP-forming, carbamate-phosphorylating) (EC 6.3.5.5), encoded by carA [VF_0472] or carB [VF_0473] or MetaCyc_GIWP_489_MONOMER or MetaCyc_GIWP_490_MONOMER. KEGG R00575.
- 2 H(+) + CTP(3-) + ADP + L-glutamate + phosphate ⇌ UTP (3-) + H2O + ATP + L-glutamine zwitterion in the intracellular. UTP:L-glutamine amido-ligase (ADP-forming) (EC 6.3.4.2), encoded by VF_RS10775 [VF_2076] or MetaCyc_GIWP_2188_MONOMER. KEGG R00573.
- diphosphate(3-) + A 3'-phosphopolynucleotide ⇌ UTP (3-) + A 3'-phosphopolynucleotide in the intracellular. UTP:RNA uridylyltransferase (EC 2.7.7.48, 2.7.7.52, 2.7.7.6), encoded by rpoZ [VF_0105] or VF_RS01275 [VF_0262] or rpoC [VF_2412] or rpoB [VF_2414] or VF_2657. KEGG R00443.
- UDP + A 3'-phosphopolynucleotide ⇌ A 3'-phosphopolynucleotide + phosphate in the intracellular. polyribonucleotide:phosphate uridylyltransferase (EC 2.7.7.8), encoded by pnp [VF_0490]. KEGG R00438.
- A 3'-phosphopolynucleotide + CTP(3-) ⇌ diphosphate(3-) + A 3'-phosphopolynucleotide in the intracellular. CTP:RNA cytidylyltransferase (DNA-directed) (EC 2.7.7.48, 2.7.7.6), encoded by rpoZ [VF_0105] or VF_RS01275 [VF_0262] or rpoC [VF_2412] or rpoB [VF_2414] or VF_2657. KEGG R00442.
- CDP + A 3'-phosphopolynucleotide ⇌ A 3'-phosphopolynucleotide + phosphate in the intracellular. polyribonucleotide:phosphate cytidylyltransferase (EC 2.7.7.8), encoded by pnp [VF_0490]. KEGG R00440.
- H(+) + diphosphate(3-) + UMP(2-) ⇌ UTP (3-) + H2O in the intracellular. Uridine triphosphate pyrophosphohydrolase (EC 3.1.3.31, 3.1.4.1, 3.6.1.19, 3.6.1.23, 3.6.1.8, 3.6.1.9), encoded by mazG [VF_2078] or VF_RS02170 [VF_0425]. KEGG R00662.
- H(+) + UDP + ATP ⇌ UTP (3-) + ADP in the intracellular. ATP:UDP phosphotransferase (EC 2.7.4.6), encoded by ndk [VF_0625]. KEGG R00156.
- thioredoxin disulfide + H2O + dUTP(3-) ⇌ UTP (3-) + thioredoxin in the intracellular. 2'-Deoxyuridine 5'-triphosphate:oxydized-thioredoxin 2'-oxidoreductase (EC 1.17.4.2), encoded by nrdD [VF_A0281]. KEGG R02023.
- thioredoxin + UDP ⇌ thioredoxin disulfide + H2O + dUDP in the intracellular. 2'-Deoxyuridine 5'-diphosphate:oxidized-thioredoxin 2'-oxidoreductase (EC 1.17.4.1), encoded by nrdB [VF_1201] or nrdA [VF_1202] or MetaCyc_GIWP_1262_MONOMER or MetaCyc_GIWP_1263_MONOMER. KEGG R02018.
- H(+) + ATP + dUDP ⇌ dUTP(3-) + ADP in the intracellular. ATP:dUDP phosphotransferase (EC 2.7.4.6), encoded by ndk [VF_0625] or MetaCyc_GIWP_659_MONOMER. KEGG R02331.
- H2O + dUTP(3-) ⇌ H(+) + diphosphate(3-) + dUMP in the intracellular. dUTP nucleotidohydrolase (EC 3.6.1.19, 3.6.1.23), encoded by VF_RS02170 [VF_0425]. KEGG R02100.
- (6R)-5,10-methylenetetrahydrofolate + dUMP ⇌ dTMP + dihydrofolate(2-) in the intracellular. 5,10-Methylenetetrahydrofolate:dUMP C-methyltransferase (EC 2.1.1.45), encoded by VF_RS02340 [VF_0460] or MetaCyc_GIWP_477_MONOMER. KEGG R02101.
- dTDP + ADP ⇌ dTMP + ATP in the intracellular. ATP:dTMP phosphotransferase (EC 2.7.4.12, 2.7.4.9), encoded by tmk [VF_1735] or MetaCyc_GIWP_1836_MONOMER. KEGG R02094.
- H2O + dTMP ⇌ thymidine + phosphate in the intracellular. Thymidylate 5'-phosphohydrolase (EC 3.1.3.35, 3.1.3.5), encoded by ushA [VF_0778] or surE [VF_2070] or VF_RS15430 [VF_A0396]. KEGG R01569.
- H(+) + dTMP + ADP ⇌ ATP + thymidine in the intracellular. ATP:thymidine 5'-phosphotransferase (EC 2.7.1.21), encoded by VF_RS08290 [VF_1599] or MetaCyc_GIWP_1685_MONOMER. KEGG R01567.
- H2O + CTP(3-) ⇌ H(+) + diphosphate(3-) + CMP in the intracellular. CTP diphosphohydrolase (diphosphate-forming) (EC 3.6.1.-, 3.6.1.19, 3.6.1.8), encoded by mazG [VF_2078]. KEGG R00515.
- H(+) + thioredoxin disulfide + NADPH ⇌ thioredoxin + NADP(+) in the intracellular. NADPH:oxidized-thioredoxin oxidoreductase (EC 1.6.4.5, 1.8.1.9), encoded by trxB [VF_0902] or MetaCyc_GIWP_951_MONOMER. KEGG R02016.
- H(+) + thymine + NADPH ⇌ NADP(+) + 5,6-dihydrothymine in the intracellular. 5,6-Dihydrothymine:NADP+ oxidoreductase (EC 1.3.1.2), no gene assigned. KEGG R01415.
- H(+) + NADH(2-) + thymine ⇌ 5,6-dihydrothymine + NAD(+) in the intracellular. 5,6-Dihydrothymine:NAD+ oxidoreductase (EC 1.3.1.1), encoded by MetaCyc_GIWP_1769_MONOMER. KEGG R01414.
- H2O + 5,6-dihydrothymine ⇌ H(+) + 3-ureido-isobutyrate in the intracellular. 5,6-Dihydrothymine amidohydrolase (EC 3.5.2.2), no gene assigned. KEGG R03055.
- thioredoxin + CDP ⇌ thioredoxin disulfide + H2O + dCDP in the intracellular. 2'-Deoxycytidine diphosphate:oxidized-thioredoxin 2'-oxidoreductase (EC 1.17.4.1), encoded by nrdB [VF_1201] or nrdA [VF_1202]. KEGG R02024.
- dCDP + ADP ⇌ dCMP(2-) + ATP in the intracellular. ATP:dCMP phosphotransferase (EC 2.7.4.14, 2.7.4.25, 2.7.4.-), encoded by cmk [VF_1760] or MetaCyc_GIWP_1861_MONOMER. KEGG R01665.
- H2O + dCMP(2-) ⇌ 2'-deoxycytidine + phosphate in the intracellular. 2'-Deoxycytidine 5'-monophosphate phosphohydrolase (EC 3.1.3.-, 3.1.3.5), encoded by ushA [VF_0778] or surE [VF_2070] or VF_RS15430 [VF_A0396]. KEGG R01664.
- H2O + dCDP ⇌ H(+) + dCMP(2-) + phosphate in the intracellular. dCDP nucleotidohydrolase (EC 3.6.1.12, 3.6.1.15, 3.6.1.19, 3.6.1.6, 3.6.1.9), encoded by cmk [VF_1760]. KEGG R01667.
- H(+) + H(+) + UDP + phosphate ⇌ UTP (3-) + H2O in the intracellular. UTP phosphohydrolase (EC 3.1.3.31, 3.1.3.8, 3.6.1.15, 3.6.1.28, 3.6.1.3, 3.6.1.39, 3.6.1.5, 3.6.1.6, 3.6.1.9, 3.6.3.44, 3.6.4.1, 3.6.4.12, 3.6.4.13, 3.6.4.2, 3.6.4.8, 3.6.4.9), no gene assigned. KEGG R00159.
- orotate + succinate(2-) ⇌ (S)-dihydroorotate + fumarate(2-) in the intracellular. (S)-dihydroorotate:fumarate oxidoreductase (EC 1.3.98.1), encoded by pyrD [VF_1285] or MetaCyc_GIWP_1348_MONOMER. KEGG R01867.
- orotate + a quinol ⇌ a quinone + (S)-dihydroorotate in the intracellular. (S)-dihydroorotate:quinone oxidoreductase (EC 1.3.5.2), encoded by pyrD [VF_1285]. KEGG R01868.
- H2O + pseudouridine 5'-phosphate(2-) ⇌ uracil + D-ribose 5-phosphate in the intracellular. uracil hydro-lyase (adding D-ribose 5-phosphate;pseudouridine-5'-phosphate-forming) (EC 3.2.-.-, 4.2.1.70), encoded by MetaCyc_GIWP_3233_MONOMER or MetaCyc_GIWP_3234_MONOMER or MetaCyc_GIWP_268_MONOMER or MetaCyc_GIWP_505_MONOMER or MetaCyc_GIWP_593_MONOMER or MetaCyc_GIWP_647_MONOMER or MetaCyc_GIWP_929_MONOMER or MetaCyc_GIWP_1076_MONOMER or MetaCyc_GIWP_1095_MONOMER or MetaCyc_GIWP_1649_MONOMER or MetaCyc_GIWP_1793_MONOMER or MetaCyc_GIWP_1848_MONOMER or MetaCyc_GIWP_1877_MONOMER or MetaCyc_GIWP_2183_MONOMER. KEGG R01055.
- H2O + UDP-D-glucose(2-) ⇌ 2 H(+) + UMP(2-) + alpha-D-glucose 1-phosphate(2-) in the intracellular. UDP-glucose glucophosphohydrolase (EC 3.6.1.45, 3.6.1.8, 3.6.1.9), encoded by mazG [VF_2078]. KEGG R00287.
- UDP + H2O ⇌ H(+) + UMP(2-) + phosphate in the intracellular. UDP phosphohydrolase (EC 3.1.3.31, 3.6.1.15, 3.6.1.22, 3.6.1.42, 3.6.1.5, 3.6.1.6, 3.6.1.9, 3.6.4.9), no gene assigned. KEGG R00155.
- H2O + 2',3'-cyclic UMP ⇌ H(+) + 3'-UMP in the intracellular. 2',3'-Cyclic UMP 3'-nucleotidohydrolase (EC 3.1.4.16), encoded by VF_RS01550 [VF_0319] or VF_RS07785 [VF_1511]. KEGG R03538.
- H2O + 2',3'-cyclic CMP ⇌ H(+) + 3'-CMP in the intracellular. 2',3'-Cyclic CMP 3'-nucleotidohydrolase (EC 3.1.4.16), encoded by VF_RS01550 [VF_0319] or VF_RS07785 [VF_1511]. KEGG R03929.
- H(+) + pseudouridine 5'-phosphate(2-) + ADP ⇌ ATP + pseudouridine in the intracellular. ATP:pseudouridine 5'-phosphotransferase (EC 2.7.1.83), no gene assigned. KEGG R03315.
- H(+) + CDP + ATP ⇌ CTP(3-) + ADP in the intracellular. ATP:CDP phosphotransferase (EC 2.7.4.3, 2.7.4.6), encoded by ndk [VF_0625] or MetaCyc_GIWP_659_MONOMER. KEGG R00570.
- H2O + CTP(3-) ⇌ H(+) + CDP + phosphate in the intracellular. CTP phosphohydrolase (EC 3.1.3.2, 3.1.3.8, 3.1.4.16, 3.1.4.37, 3.6.1.15, 3.6.1.28, 3.6.1.3, 3.6.1.5, 3.6.1.6, 3.6.1.9, 3.6.3.44, 3.6.4.1, 3.6.4.12, 3.6.4.13, 3.6.4.2, 3.6.4.8, 3.6.4.9), no gene assigned. KEGG R00569.
- CDP + ADP ⇌ ATP + CMP in the intracellular. ATP:CMP phosphotransferase (EC 2.7.4.14, 2.7.4.25, 2.7.4.3), encoded by cmk [VF_1760] or MetaCyc_GIWP_1861_MONOMER. KEGG R00512.
- H2O + CDP ⇌ H(+) + CMP + phosphate in the intracellular. CDP phosphohydrolase (EC 3.1.3.2, 3.1.3.31, 3.1.4.16, 3.1.4.37, 3.6.1.15, 3.6.1.5, 3.6.1.6, 3.6.1.9, 3.6.4.9), no gene assigned. KEGG R00514.